One subsystem of 525381.4 (emmamglass/PATHGENN), a genome-scale metabolic model of Streptococcus pneumoniae TCH8431/19A: 6 reactions and 16 genes.
The model file names no subsystems; reactions are grouped by the subsystem or pathway that their identifiers have in BiGG, VMH, KEGG or MetaCyc, so a group may be only a fragment of its pathway.
Identifiers like bob:GN304_01215 are KEGG genes, often of other species, which seem to stand in for this genome's matching genes.

reaction | equation | compartment | EC | gene rule | PMID
ATP:selenate adenylyltransferase | Selenate + ATP ⇌ PPi + Adenylylselenate | cytosol | 2.7.7.4 | bob:GN304_01215 or cfm:BJL90_12025 or gur:Gura_3828 or fer:FNB15_04195 or rpd:RPD_1153 or rpe:RPE_1761 or bvl:BF3285c1_0489 | -
Hydrogen selenide:NADP+ oxidoreductase | Selenite + 3 NADPH + 4 H+ ⇌ Selenide + 3 H2O + 3 NADP | cytosol | 1.8.1.-, 1.8.1.9 | snt:SPT_0817 or msal:DSM43276_02439 or bprc:D521_1445 or sphe:GFH32_17950 or pasa:BAOM_2122 | -
methaneselenol:NADP+ oxidoreductase | Methylselenic acid + 2 NADPH + 3 H+ ⇌ Methaneselenol + 2 H2O + 2 NADP | cytosol | 1.8.1.9 | snt:SPT_0817 or msal:DSM43276_02439 or bprc:D521_1445 or sphe:GFH32_17950 or pasa:BAOM_2122 | -
O-phosphorylhomoserine phosphate-lyase (adding selenocysteine) | Selenocysteine + O-Phosphorylhomoserine ⇌ Phosphate + Selenocystathionine | cytosol | 2.5.1.48 | sjj:SPJ_1429 | -
Selenocystathionine L-homocysteine-lyase (deaminating) | Selenocystathionine + H2O ⇌ NH3 + Pyruvate + Selenohomocysteine | cytosol | 4.4.1.8 | spn:SP_1524 | -
5-methyltetrahydropteroyltri-L-glutamate:L-selenohomocysteine Se-methyltransferase | 5-Methyltetrahydropteroyltri-L-glutamate + Selenohomocysteine ⇌ Tetrahydropteroyltri-L-glutamate + Selenomethionine | cytosol | 2.1.1.13, 2.1.1.14 | daa:AKL17_2636 or snt:SPT_0615 | -

Subsystem: Selenocompound metabolism